Haemophilus_influenzae_Rd_KW20_SEED_model (yw595/SEED): Mevalonate Branch of Isoprenoid Biosynthesis
Organism: Haemophilus influenzae Rd KW20
9 reactions and 7 genes.

- Pyruvate + H+ + Glyceraldehyde3-phosphate → CO2 + 1-deoxy-D-xylulose5-phosphate in the cytosol. 1-Deoxy-D-xylulose-5-phosphate pyruvate-lyase (carboxylating) (EC 2.2.1.7), encoded by peg.1373.
- NADP + 2-C-methyl-D-erythritol4-phosphate ⇌ NADPH + H+ + 1-deoxy-D-xylulose5-phosphate in the cytosol. 1-Deoxy-D-xylulose-5-phosphate isomeroreductase (EC 1.1.1.267), encoded by peg.775.
- NADPH + H+ + 1-Hydroxy-2-methyl-2-butenyl 4-diphosphate → H2O + NADP + Isopentenyldiphosphate in the cytosol. isopentenyl-diphosphate:NAD(P)+ oxidoreductase (EC 1.17.1.2), encoded by peg.971.
- 7 Isopentenyldiphosphate + trans,trans,cis-Geranylgeranyl diphosphate → 7 PPi + Bactoprenyl diphosphate in the cytosol. di-trans,poly-cis-Decaprenyl-diphosphate:isopentenyl-diphosphate (EC 2.5.1.31), encoded by peg.886.
- Isopentenyldiphosphate + Farnesyldiphosphate → PPi + trans,trans,cis-Geranylgeranyl diphosphate in the cytosol. Farnesyl diphosphate:Isopentenyl diphosphate farnesyl transferase (EC 2.5.1.-), encoded by peg.886.
- NADPH + H+ + 1-Hydroxy-2-methyl-2-butenyl 4-diphosphate → H2O + NADP + DMAPP in the cytosol. dimethyallyl diphosphate:NADP+ oxidoreductase (EC 1.17.1.2), encoded by peg.971.
- CTP + 2-C-methyl-D-erythritol4-phosphate ⇌ PPi + 4--cytidine5-diphospho-2-C-methyl-D-erythritol in the cytosol. CTP: 2-C-Methyl-D-erythritol 4-phosphate cytidylyltransferase (EC 2.7.7.60), encoded by peg.642.
- ATP + 4--cytidine5-diphospho-2-C-methyl-D-erythritol ⇌ ADP + 2-phospho-4--cytidine5-diphospho-2-C-methyl-D-erythritol in the cytosol. ATP: 4-(Cytidine 5'-diphospho)-2-C-methyl-D-erythritol (EC 2.7.1.148), encoded by peg.1524.
- 2-phospho-4--cytidine5-diphospho-2-C-methyl-D-erythritol ⇌ CMP + 2-C-methyl-D-erythritol2-4-cyclodiphosphate in the cytosol. 2-Phospho-4-(cytidine 5'-diphospho)-2-C-methyl-D-erythritol (EC 4.6.1.12), encoded by peg.641.